Pathway: Metabolic pathways - Clupea harengus (Atlantic herring) (part 7 of 14)
KEGG pathway char01100
Organism: Clupea harengus (Atlantic herring) (Eukaryotes > Animals > Fishes > other Teleostei)
Genes are placed on KEGG's reference pathway by orthology. The organism may not use every step.

Further reactions:
- 3-Oxo-OPC8-CoA <=> OPC6-CoA. OPC6-CoA + Acetyl-CoA <=> CoA + 3-Oxo-OPC8-CoA (R07891, EC 2.3.1.16). Catalysed by acetyl-CoA acyltransferase 1: acaa1.
- OPC6-CoA <=> trans-2-Enoyl-OPC6-CoA. OPC6-CoA + FAD <=> trans-2-Enoyl-OPC6-CoA + FADH2 (R07892, EC 1.3.3.6). Catalysed by acyl-CoA oxidase: acox3, acox1, 116219859.
- 3-Oxo-OPC6-CoA <=> OPC4-CoA. OPC4-CoA + Acetyl-CoA <=> CoA + 3-Oxo-OPC6-CoA (R07895, EC 2.3.1.16). Catalysed by acetyl-CoA acyltransferase 1: acaa1.
- OPC4-CoA <=> trans-2-Enoyl-OPC4-CoA. OPC4-CoA + FAD <=> trans-2-Enoyl-OPC4-CoA + FADH2 (R07896, EC 1.3.3.6). Catalysed by acyl-CoA oxidase: acox3, acox1, 116219859.
- 3-Oxo-OPC4-CoA <=> (+)-7-Isojasmonic acid CoA. (+)-7-Isojasmonic acid CoA + Acetyl-CoA <=> CoA + 3-Oxo-OPC4-CoA (R07899, EC 2.3.1.16). Catalysed by acetyl-CoA acyltransferase 1: acaa1.
- Pyruvate <=> Oxaloacetate. ATP + Pyruvate + HCO3- <=> ADP + Orthophosphate + Oxaloacetate (R00344, EC 6.4.1.1). Catalysed by pyruvate carboxylase: pcxa (105911314).
- Citrate <=> Acetyl-CoA. ATP + Citrate + CoA <=> ADP + Orthophosphate + Acetyl-CoA + Oxaloacetate (R00352, EC 2.3.3.8). Catalysed by ATP citrate (pro-S)-lyase: 105897687.
- (2S)-Ethylmalonyl-CoA <=> (2R)-Ethylmalonyl-CoA (R09979, EC 5.1.99.1). Catalysed by methylmalonyl-CoA/ethylmalonyl-CoA epimerase: mcee.
- 2-Oxoglutarate <=> L-Glutamate. L-Glutamate + NADP+ + H2O <=> 2-Oxoglutarate + Ammonia + NADPH + H+ (R00248, EC 1.4.1.3). Catalysed by glutamate dehydrogenase (NAD(P)+): glud1a (105900305), glud1b (105904123).
- D-Erythrose 4-phosphate + Glycerone phosphate <=> Sedoheptulose 1,7-bisphosphate. Sedoheptulose 1,7-bisphosphate <=> Glycerone phosphate + D-Erythrose 4-phosphate (R01829, EC 4.1.2.13). Catalysed by fructose-bisphosphate aldolase, class I: aldoca, aldob, aldoab, aldoaa.
- 7,8-Dihydroneopterin 3'-triphosphate <=> 7,8-Dihydroneopterin. 7,8-Dihydroneopterin 3'-triphosphate + 3 H2O <=> 7,8-Dihydroneopterin + 3 Orthophosphate (R04620, EC 3.1.3.1). Catalysed by alkaline phosphatase: alp3 (105890575), alpl (105900627), alpi.1 (105900923), alpi.2 (105900924).
- Dihydropteroate <=> Dihydrofolate. ATP + Dihydropteroate + L-Glutamate <=> ADP + Orthophosphate + Dihydrofolate (R02237, EC 6.3.2.17). Catalysed by folylpolyglutamate synthase: fpgs (105911116).
- 3-Methyl-2-oxobutanoic acid <=> L-Valine. L-Valine + 2-Oxoglutarate <=> 3-Methyl-2-oxobutanoic acid + L-Glutamate (R01214, EC 2.6.1.42). Catalysed by branched-chain amino acid aminotransferase: bcat1, bcat2.
- (S)-3-Methyl-2-oxopentanoic acid <=> L-Isoleucine. L-Isoleucine + 2-Oxoglutarate <=> (S)-3-Methyl-2-oxopentanoic acid + L-Glutamate (R02199, EC 2.6.1.42). Catalysed by branched-chain amino acid aminotransferase: bcat1, bcat2.
- D-Glycerate <=> 2-Phospho-D-glycerate. D-Glycerate + ATP <=> 2-Phospho-D-glycerate + ADP (R08572, EC 2.7.1.165). Catalysed by glycerate 2-kinase: glyctk (105895955).
- L-Glutamate <=> L-Glutamyl-tRNA(Glu). tRNA(Glu) + L-Glutamate + ATP <=> L-Glutamyl-tRNA(Glu) + Diphosphate + AMP (R05578, EC 6.1.1.17). Catalysed by glutamyl-tRNA synthetase: ears2 (105895791); bifunctional glutamyl/prolyl-tRNA synthetase: eprs1 (105896626).
- Malonyl-[acp] methyl ester <=> 3-Ketoglutaryl-[acp] methyl ester. Malonyl-[acp] methyl ester + Malonyl-[acyl-carrier protein] <=> 3-Ketoglutaryl-[acp] methyl ester + CO2 + Acyl-carrier protein (R10115, EC 2.3.1.179). Catalysed by 3-oxoacyl-[acyl-carrier-protein] synthase II: oxsm.
- Glutaryl-[acp] methyl ester <=> 3-Ketopimeloyl-[acp] methyl ester. Glutaryl-[acp] methyl ester + Malonyl-[acyl-carrier protein] <=> 3-Ketopimeloyl-[acp] methyl ester + CO2 + Acyl-carrier protein (R10119, EC 2.3.1.179). Catalysed by 3-oxoacyl-[acyl-carrier-protein] synthase II: oxsm.
- alpha-D-Sedoheptulopyranose 7-phosphate <=> 2-epi-5-epi-Valiolone. alpha-D-Sedoheptulopyranose 7-phosphate <=> 2-epi-5-epi-Valiolone + Orthophosphate (R10937, EC 4.2.3.152). Catalysed by 2-epi-5-epi-valiolone synthase: eevs (105909950).
- Dodecanoyl-[acyl-carrier protein] <=> Dodecanoic acid. Dodecanoyl-[acyl-carrier protein] + H2O <=> Acyl-carrier protein + Dodecanoic acid (R04014, EC 3.1.2.21). Catalysed by medium-chain acyl-[acyl-carrier-protein] hydrolase: olah (105902009).
- Uridine <=> alpha-D-Ribose 1-phosphate. Uridine + Orthophosphate <=> Uracil + alpha-D-Ribose 1-phosphate (R01876, EC 2.4.2.3). Catalysed by uridine phosphorylase: 105902643.
- Riboflavin <=> FMN. ATP + Riboflavin <=> ADP + FMN (R00549, EC 2.7.1.26). Catalysed by riboflavin kinase: rfk (105894415).
- FMN <=> FAD. ATP + FMN <=> Diphosphate + FAD (R00161, EC 2.7.7.2). Catalysed by FAD synthetase: flad1 (122131824).
- 5-Methoxy-2-methyl-3-(all-trans-polyprenyl)benzene-1,4-diol <=> 3-Demethylubiquinol. 5-Methoxy-2-methyl-3-(all-trans-polyprenyl)benzene-1,4-diol + Reduced acceptor + Oxygen <=> 3-Demethylubiquinol + Acceptor + H2O (R12067, EC 1.14.99.60). Catalysed by 3-demethoxyubiquinol 3-hydroxylase: 105899925, coq7.
- L-Cystathionine <=> L-Homocysteine. L-Cystathionine + H2O <=> L-Homocysteine + Ammonia + Pyruvate (R01286, EC 4.4.1.13). Catalysed by kynurenine---oxoglutarate transaminase / cysteine-S-conjugate beta-lyase / glutamine---phenylpyruvate transaminase: 105910864, kyat1 (105911073).
- L-Homocysteine <=> L-Methionine. 5-Methyltetrahydrofolate + L-Homocysteine <=> Tetrahydrofolate + L-Methionine (R00946, EC 2.1.1.13). Catalysed by 5-methyltetrahydrofolate--homocysteine methyltransferase: mtr (105888883).
- Cob(II)yrinate a,c diamide <=> Adenosyl cobyrinate a,c diamide. 2 ATP + 2 Cob(II)yrinate a,c diamide + [Reduced NADPH---hemoprotein reductase] <=> 2 Triphosphate + 2 Adenosyl cobyrinate a,c diamide + [Oxidized NADPH---hemoprotein reductase] (R12184, EC 2.5.1.17). Catalysed by cob(I)alamin adenosyltransferase: mmab (122131189), 122132574.
- 5-Carboxy-2-pentenoyl-CoA <=> (3S)-3-Hydroxyadipyl-CoA. 5-Carboxy-2-pentenoyl-CoA + H2O <=> (3S)-3-Hydroxyadipyl-CoA (R06942, EC 4.2.1.17). Catalysed by enoyl-CoA hydratase: echs1; enoyl-CoA hydratase / 3-hydroxyacyl-CoA dehydrogenase / 3,2-trans-enoyl-CoA isomerase: ehhadh; enoyl-CoA hydratase / long-chain 3-hydroxyacyl-CoA dehydrogenase: hadhab, hadhaa.
- (3S)-3-Hydroxyadipyl-CoA <=> 3-Oxoadipyl-CoA. (3S)-3-Hydroxyadipyl-CoA + NAD+ <=> 3-Oxoadipyl-CoA + NADH + H+ (R06941, EC 1.1.1.35). Catalysed by 3-hydroxyacyl-CoA dehydrogenase: hadh; enoyl-CoA hydratase / 3-hydroxyacyl-CoA dehydrogenase / 3,2-trans-enoyl-CoA isomerase: ehhadh.
- D-Fructose 6-phosphate <=> D-Mannose 6-phosphate. D-Mannose 6-phosphate <=> D-Fructose 6-phosphate (R00772, EC 5.3.1.8). Catalysed by mannose-6-phosphate isomerase: mpi (122130613).
- L-Galactose <=> L-Galactono-1,4-lactone. L-Galactose + NAD+ <=> L-Galactono-1,4-lactone + NADH + H+ (R07675, EC 1.1.1.122). Catalysed by D-threo-aldose 1-dehydrogenase: hsd17b14 (116218339).
- Oxaloacetate <=> L-Aspartate. L-Aspartate + 2-Oxoglutarate <=> Oxaloacetate + L-Glutamate (R00355, EC 2.6.1.1). Catalysed by aspartate aminotransferase, cytoplasmic: got1l1, got1; aspartate aminotransferase, mitochondrial: got2a, got2b.
- Pyruvate <=> L-Alanine. L-Alanine + 2-Oxoglutarate <=> Pyruvate + L-Glutamate (R00258, EC 2.6.1.2). Catalysed by alanine transaminase: si:ch211-217a12.1 (105889375), gpt (105891332), 116217927, gptl (116222083), gpt2 (122129508), 122130863.
- L-Glutamate <=> N-Acetyl-L-glutamate. Acetyl-CoA + L-Glutamate <=> CoA + N-Acetyl-L-glutamate (R00259, EC 2.3.1.1). Catalysed by N-acetylglutamate synthase: nags (105912864).
- 7,8-Dihydroneopterin 3'-triphosphate <=> 6-Carboxy-5,6,7,8-tetrahydropterin. 7,8-Dihydroneopterin 3'-triphosphate + H2O <=> 6-Carboxy-5,6,7,8-tetrahydropterin + Acetaldehyde + Triphosphate (R09959, EC 4.1.2.50). Catalysed by 6-pyruvoyltetrahydropterin/6-carboxytetrahydropterin synthase: pts.
- Acetate <=> Acetyl-CoA. ATP + Acetate + CoA <=> AMP + Diphosphate + Acetyl-CoA (R00235, EC 6.2.1.1). Catalysed by acetyl-CoA synthetase: acss2l (105889536), acss1 (105900292), acss2 (105906826).
- L-Gulonate <=> L-Gulono-1,4-lactone. L-Gulono-1,4-lactone + H2O <=> L-Gulonate (R02933, EC 3.1.1.17). Catalysed by gluconolactonase: 105911683, 105911684, 105911799.
- 2-Oxo-3-hydroxy-4-phosphobutanoate <=> O-Phospho-4-hydroxy-L-threonine. O-Phospho-4-hydroxy-L-threonine + 2-Oxoglutarate <=> 2-Oxo-3-hydroxy-4-phosphobutanoate + L-Glutamate (R05085, EC 2.6.1.52). Catalysed by phosphoserine aminotransferase: psat1.
- Pyridoxine phosphate <=> Pyridoxal phosphate. Pyridoxine phosphate + Oxygen <=> Hydrogen peroxide + Pyridoxal phosphate (R00278, EC 1.4.3.5). Catalysed by pyridoxamine 5'-phosphate oxidase: pnpo (105888904).
- Thiamin monophosphate <=> Thiamine. Thiamin monophosphate + H2O <=> Thiamine + Orthophosphate (R02135, EC 3.1.3.1, 3.1.3.2). Catalysed by alkaline phosphatase: alp3, alpl, alpi.1, alpi.2; low molecular weight phosphotyrosine protein phosphatase: acp1 (105889799).
- Thiamine <=> Thiamin diphosphate. ATP + Thiamine <=> AMP + Thiamin diphosphate (R00619, EC 2.7.6.2). Catalysed by thiamine pyrophosphokinase: tpk1 (105905261).
- L-Tryptophan <=> Tryptamine. L-Tryptophan <=> Tryptamine + CO2 (R00685, EC 4.1.1.105, 4.1.1.28). Catalysed by aromatic-L-amino-acid/L-tryptophan decarboxylase: ddc.
- 2-trans,6-trans-Farnesal <=> Farnesoic acid. 2-trans,6-trans-Farnesal + NAD+ + H2O <=> Farnesoic acid + NADH + H+ (R08146, EC 1.2.1.3). Catalysed by aldehyde dehydrogenase (NAD+): aldh16a1, aldh3a2b, 105897198, 105897199, 122130857.
- L-Threonine <=> 2-Oxobutanoate. L-Threonine <=> 2-Oxobutanoate + Ammonia (R00996, EC 4.3.1.19). Catalysed by threonine dehydratase: 105892719; L-serine/L-threonine ammonia-lyase: 105904315, sdsl.
- L-Tyrosine <=> Tyramine. L-Tyrosine <=> Tyramine + CO2 (R00736, EC 4.1.1.28). Catalysed by aromatic-L-amino-acid/L-tryptophan decarboxylase: ddc.
- Ammonia <=> L-Glutamine. ATP + L-Glutamate + Ammonia <=> ADP + Orthophosphate + L-Glutamine (R00253, EC 6.3.1.2). Catalysed by glutamine synthetase: glulb (105895159), 105902568.
- (2R)-3-Sulfolactate <=> 3-Sulfopyruvate. (2R)-3-Sulfolactate + NAD+ <=> 3-Sulfopyruvate + NADH + H+ (R07136, EC 1.1.1.37). Catalysed by malate dehydrogenase: mdh1ab, mdh1aa.
- N-Acetylornithine <=> L-Ornithine. N-Acetylornithine + H2O <=> Acetate + L-Ornithine (R00669, EC 3.5.1.14). Catalysed by aminoacylase: 105903408.
- L-Aspartate <=> beta-Alanine. L-Aspartate <=> beta-Alanine + CO2 (R00489, EC 4.1.1.11, 4.1.1.15). Catalysed by glutamate decarboxylase: gad2, gad3, gad1a, gad1b, 122130693; sulfinoalanine decarboxylase / aspartate 1-decarboxylase: csad (105912733).
- Acetoacetate <=> (R)-3-Hydroxybutanoate. (R)-3-Hydroxybutanoate + NAD+ <=> Acetoacetate + NADH + H+ (R01361, EC 1.1.1.30). Catalysed by 3-hydroxybutyrate dehydrogenase: bdh1 (105897256).
- Spermine <=> 3-Aminopropanal. Spermine + Oxygen + H2O <=> Spermidine + 3-Aminopropanal + Hydrogen peroxide (R09076, EC 1.5.3.16). Catalysed by spermine oxidase: paox1 (105894986), smox (105904048).
- 3-Aminopropanal <=> beta-Alanine. 3-Aminopropanal + NAD+ + H2O <=> beta-Alanine + NADH + H+ (R00904, EC 1.2.1.3, 1.2.1.5). Catalysed by aldehyde dehydrogenase (NAD+): aldh16a1, aldh3a2b, 105897198, 105897199, 122130857; aldehyde dehydrogenase (NAD(P)+): aldh3b1 (105898664), aldh3b4 (122131191); aldehyde dehydrogenase family 9 member A1: aldh9a1b, aldh9a1a.1, 105900888; aldehyde dehydrogenase family 7 member A1: aldh7a1.
- dTDP-glucose <=> dTDP-4-oxo-6-deoxy-D-glucose. dTDP-glucose <=> dTDP-4-oxo-6-deoxy-D-glucose + H2O (R06513, EC 4.2.1.46). Catalysed by dTDP-glucose 4,6-dehydratase: tgds (122130268).
- N-Acetyl-alpha-D-galactosamine 1-phosphate <=> UDP-N-acetyl-D-galactosamine. UTP + N-Acetyl-alpha-D-galactosamine 1-phosphate <=> Diphosphate + UDP-N-acetyl-D-galactosamine (R10183, EC 2.7.7.83). Catalysed by UDP-N-acetylglucosamine/UDP-N-acetylgalactosamine diphosphorylase: uap1, uap1l1.
- Glycerone <=> Glycerone phosphate. ATP + Glycerone <=> ADP + Glycerone phosphate (R01011, EC 2.7.1.29). Catalysed by triose/dihydroxyacetone kinase / FAD-AMP lyase (cyclizing): tkfc (105895468).
- (S)-Malate <=> Pyruvate + CO2. (S)-Malate + NADP+ <=> Pyruvate + CO2 + NADPH + H+ (R00216, EC 1.1.1.40). Catalysed by malate dehydrogenase (oxaloacetate-decarboxylating)(NADP+): me3 (105892680), me1 (105897637).
- Sulfate <=> Adenylyl sulfate. ATP + Sulfate <=> Diphosphate + Adenylyl sulfate (R00529, EC 2.7.7.4). Catalysed by 3'-phosphoadenosine 5'-phosphosulfate synthase: papss1 (105898675), papss2a (105900838), papss2b (122130820).
- Adenylyl sulfate <=> 3'-Phosphoadenylyl sulfate. ATP + Adenylyl sulfate <=> ADP + 3'-Phosphoadenylyl sulfate (R00509, EC 2.7.1.25). Catalysed by 3'-phosphoadenosine 5'-phosphosulfate synthase: papss1, papss2a, papss2b.
- 2,5-Dioxopentanoate <=> 2-Oxoglutarate. 2,5-Dioxopentanoate + NADP+ + H2O <=> 2-Oxoglutarate + NADPH + H+ (R00264, EC 1.2.1.3). Catalysed by aldehyde dehydrogenase (NAD+): aldh16a1, aldh3a2b, 105897198, 105897199, 122130857.
- Phenylpyruvate <=> L-Phenylalanine. L-Phenylalanine + 2-Oxoglutarate <=> Phenylpyruvate + L-Glutamate (R00694, EC 2.6.1.1, 2.6.1.5). Catalysed by tyrosine aminotransferase: tat; aspartate aminotransferase, cytoplasmic: got1l1, got1; aspartate aminotransferase, mitochondrial: got2a, got2b.
- L-Glutamate 5-semialdehyde <=> L-Glutamate. L-Glutamate 5-semialdehyde + NADP+ + H2O <=> L-Glutamate + NADPH + H+ (R13148, EC 1.2.1.88). Catalysed by 1-pyrroline-5-carboxylate dehydrogenase: aldh4a1 (105907932).
- D-Mannose 6-phosphate <=> 3-Deoxy-D-glycero-D-galacto-non-2-ulopyranosonate 9-phosphate. Phosphoenolpyruvate + D-Mannose 6-phosphate + H2O <=> 3-Deoxy-D-glycero-D-galacto-non-2-ulopyranosonate 9-phosphate + Orthophosphate (R11439, EC 2.5.1.132). Catalysed by sialic acid synthase: nansa.
- 3-Deoxy-D-glycero-D-galacto-non-2-ulopyranosonate <=> CMP-3-deoxy-D-glycero-D-galacto-non-2-ulopyranosonate. CTP + 3-Deoxy-D-glycero-D-galacto-non-2-ulopyranosonate <=> Diphosphate + CMP-3-deoxy-D-glycero-D-galacto-non-2-ulopyranosonate (R11441, EC 2.7.7.92). Catalysed by N-acylneuraminate/3-deoxy-D-glycero-D-galacto-nononate cytidylyltransferase: cmasa.
- UDP-glucuronate <=> UDP-D-xylose. UDP-glucuronate <=> UDP-D-xylose + CO2 (R01384, EC 4.1.1.35). Catalysed by UDP-glucuronate decarboxylase: uxs1 (105893329).
- N-Acetyl-D-glucosamine <=> N-Acetyl-D-glucosamine 6-phosphate. ATP + N-Acetyl-D-glucosamine <=> ADP + N-Acetyl-D-glucosamine 6-phosphate (R01201, EC 2.7.1.59). Catalysed by N-acetylglucosamine kinase: nagk (105894193).
- Lc3Cer <=> Paragloboside. UDP-D-galactose + Lc3Cer <=> UDP + Paragloboside (R05977, EC 2.4.1.275, 2.4.1.-). Catalysed by beta-1,4-galactosyltransferase 1: b4galt1l, b4galt1, 105913335, 105913336, 105913337; beta-1,4-galactosyltransferase 2: b4galt2; beta-1,4-galactosyltransferase 3: b4galt3, si:dkey-199f5.8; beta-1,4-galactosyltransferase 4: b4galt4 (105904396).
- Hexadecanoic acid <=> Palmitoyl-CoA. ATP + Hexadecanoic acid + CoA <=> AMP + Palmitoyl-CoA + Diphosphate (R01280, EC 6.2.1.3). Catalysed by long-chain-fatty-acid---CoA ligase: acsl1a (105892601), acsl4b (105893204), acsl6 (105896486), 105897386, acsl2 (105902711), acsl5 (105911360), acsl4a (105912486), acsl3b (122132123), acsl3a (122132363); long-chain-fatty-acid---CoA ligase: acsbg1 (105892397), acsbg2 (105900878), 105907541.
- Ubiquinone + NADH + H+ => Ubiquinol + NAD+. Ubiquinone + NADH + H+ + 4 H+ <=> Ubiquinol + NAD+ + 4 H+ (R11945, EC 7.1.1.2). Catalysed by NADH-ubiquinone oxidoreductase chain 1: ND1 (5228442); NADH-ubiquinone oxidoreductase chain 2: ND2 (5228444); NADH-ubiquinone oxidoreductase chain 3: ND3 (5228439); NADH-ubiquinone oxidoreductase chain 4: ND4 (5228441); NADH-ubiquinone oxidoreductase chain 4L: ND4L (5228437); NADH-ubiquinone oxidoreductase chain 5: ND5 (5228445); NADH-ubiquinone oxidoreductase chain 6: ND6 (5228436); NADH dehydrogenase (ubiquinone) Fe-S protein 1: ndufs1 (105907369), 105908015; NADH dehydrogenase (ubiquinone) Fe-S protein 2: ndufs2 (105912808); NADH dehydrogenase (ubiquinone) Fe-S protein 3: ndufs3 (105892658); NADH dehydrogenase (ubiquinone) Fe-S protein 7: 105900583, ndufs7 (122129096); NADH dehydrogenase (ubiquinone) Fe-S protein 8: ndufs8b (105906002), ndufs8a (122131849), 122132741; NADH dehydrogenase (ubiquinone) flavoprotein 1: ndufv1 (105902023), 105913003; NADH dehydrogenase (ubiquinone) flavoprotein 2: ndufv2 (105889533).
- Ubiquinone + Succinate <=> Ubiquinol + Fumarate (R13223, EC 1.3.5.1). Catalysed by succinate dehydrogenase (ubiquinone) flavoprotein subunit: sdha, 122129471; succinate dehydrogenase (ubiquinone) iron-sulfur subunit: 105898957, sdhb.
- D-Ribose 5-phosphate <=> 5-Phospho-alpha-D-ribose 1-diphosphate. ATP + D-Ribose 5-phosphate <=> AMP + 5-Phospho-alpha-D-ribose 1-diphosphate (R01049, EC 2.7.6.1). Catalysed by ribose-phosphate pyrophosphokinase: prps1a (105890483), 105902837, 105905875.
- (Glc)3 (GlcNAc)2 (Man)9 (PP-Dol)1 + Protein asparagine <=> Dolichyl diphosphate + (Glc)3 (GlcNAc)2 (Man)9 (Asn)1. Protein asparagine + G00008 <=> Dolichyl diphosphate + G00009 (R05976, EC 2.4.99.18). Catalysed by dolichyl-diphosphooligosaccharide---protein glycosyltransferase subunit 4: ost4 (105894838); dolichyl-diphosphooligosaccharide---protein glycosyltransferase: stt3a (105895382), 105903670, stt3b (105908895); dolichyl-diphosphooligosaccharide---protein glycosyltransferase subunit 1 (ribophorin I): rpn1 (105912231); dolichyl-diphosphooligosaccharide---protein glycosyltransferase subunit 2 (ribophorin II): rpn2 (105909880); dolichyl-diphosphooligosaccharide---protein glycosyltransferase subunit DAD1/OST2: dad1 (105906985); dolichyl-diphosphooligosaccharide---protein glycosyltransferase subunit DDOST/WBP1: ddost (105899050).
- ADP + Orthophosphate <=> ATP + H2O. ATP + H2O <=> ADP + Orthophosphate (R00086, EC 3.6.1.15, 3.6.1.5, 3.6.1.-). Catalysed by adenosinetriphosphatase: entpd2a.2 (105889902), 105902498; apyrase: entpd8 (105889193), entpd1 (105896929), entpd3 (105901265); nucleoside-triphosphatase: ntpcr (105890948).
- Malonyl-[acyl-carrier protein] + Hexadecanoyl-[acp] <=> 3-Oxostearoyl-[acp]. Hexadecanoyl-[acp] + Malonyl-[acyl-carrier protein] <=> 3-Oxostearoyl-[acp] + Acyl-carrier protein + CO2 (R07762, EC 2.3.1.179, 2.3.1.199). Catalysed by 3-oxoacyl-[acyl-carrier-protein] synthase II: oxsm; elongation of very long chain fatty acids protein 6: 105894034, elovl6l (105900289), elovl6 (105906181).
- Octanoyl-[acp] <=> Octanoic acid. Octanoyl-[acp] + H2O <=> Acyl-carrier protein + Octanoic acid (R08157, EC 3.1.2.21). Catalysed by medium-chain acyl-[acyl-carrier-protein] hydrolase: olah.
- Decanoyl-[acp] <=> Decanoic acid. Decanoyl-[acp] + H2O <=> Acyl-carrier protein + Decanoic acid (R08158, EC 3.1.2.21). Catalysed by medium-chain acyl-[acyl-carrier-protein] hydrolase: olah.
- Tetradecanoyl-[acp] <=> Tetradecanoic acid. Tetradecanoyl-[acp] + H2O <=> Acyl-carrier protein + Tetradecanoic acid (R08159, EC 3.1.2.14). Catalysed by fatty acid synthase, animal type: fasn.
- Hexadecanoyl-[acp] <=> Hexadecanoic acid. Hexadecanoyl-[acp] + H2O <=> Acyl-carrier protein + Hexadecanoic acid (R01706, EC 2.3.1.85). Catalysed by fatty acid synthase, animal type: fasn.
- Hexadecanoic acid <=> Palmitoyl-CoA. Palmitoyl-CoA + H2O <=> CoA + Hexadecanoic acid (R01274, EC 3.1.2.2, 3.1.2.22). Catalysed by acyl-coenzyme A thioesterase 1/2/4: 116223877; palmitoyl-protein thioesterase: ppt1 (105892162), ppt2b (105903733), 105906269; acyl-coenzyme A thioesterase 7: acot7 (105899067).
- Palmitoyl-CoA + Retinol <=> CoA + Retinyl palmitate (R02367, EC 2.3.1.76). Catalysed by diacylglycerol O-acyltransferase 1: 105895647, dgat1a, dgat1b.
- Links Retinyl palmitate and Hexadecanoic acid + Retinol. Retinyl palmitate + H2O <=> Retinol + Hexadecanoic acid (R02368, EC 3.1.1.-). Catalysed by patatin-like phospholipase domain-containing protein 4: pnpla4 (105904991).
- Retinol <=> Retinal. Retinol + NAD+ <=> Retinal + NADH + H+ (R02124, EC 1.1.1.1, 1.1.1.105). Catalysed by S-(hydroxymethyl)glutathione dehydrogenase / alcohol dehydrogenase: 105896540, 105897440, 105908745, 105908764; all-trans-retinol dehydrogenase (NAD+): sdr16c5a (105893819), si:dkey-221h15.4 (105901701), sdr16c5b (116224441); dehydrogenase/reductase SDR family member 7C: dhrs7cb (105888914), 105910940.
- Retinal <=> beta-Carotene. beta-Carotene + Oxygen <=> 2 Retinal (R00032, EC 1.13.11.63). Catalysed by beta-carotene 15,15'-dioxygenase: bco1l (105906501), bco1 (105906502), 116220811.
- Retinal <=> Retinoate. Retinal + NAD+ + H2O <=> Retinoate + NADH + H+ (R02123, EC 1.2.1.36). Catalysed by retinal dehydrogenase: aldh1a2 (105893103), 105902727, aldh1a3 (105906463).
- Retinoate <=> all-trans-4-Hydroxyretinoic acid. Retinoate + [Reduced NADPH---hemoprotein reductase] + Oxygen <=> all-trans-4-Hydroxyretinoic acid + [Oxidized NADPH---hemoprotein reductase] + H2O (R08392, EC 1.14.14.1, 1.14.14.-). Catalysed by cytochrome P450 family 3 subfamily A: 105890717, 105894071, 105896823, 105896847, 105908606, 122131936; cytochrome P450 family 26 subfamily B: cyp26b1 (105895513).
- Retinal <=> Retinoate. Retinal + Oxygen + H2O <=> Retinoate + Hydrogen peroxide (R02125, EC 1.2.3.1). Catalysed by aldehyde oxidase: aox5 (105905663), aox6 (105905679).
- Links Retinol and Retinyl ester. Acyl-CoA + Retinol <=> CoA + Retinyl ester (R02366, EC 2.3.1.76). Catalysed by diacylglycerol O-acyltransferase 1: 105895647, dgat1a, dgat1b.
- Links Retinyl ester and 11-cis-Retinol. Retinyl ester + H2O <=> 11-cis-Retinol + Fatty acid (R08388, EC 3.1.1.64). Catalysed by retinoid isomerohydrolase / lutein isomerase: 105894984, rpe65a (105898922).
- 11-cis-Retinol <=> 11-cis-Retinyl palmitate. Palmitoyl-CoA + 11-cis-Retinol <=> CoA + 11-cis-Retinyl palmitate (R08381, EC 2.3.1.76). Catalysed by diacylglycerol O-acyltransferase 1: 105895647, dgat1a, dgat1b.
- 11-cis-Retinol <=> 11-cis-Retinyl palmitate. Palmitoylphosphatidylcholine + 11-cis-Retinol <=> 11-cis-Retinyl palmitate + 2-Acyl-sn-glycero-3-phosphocholine (R08389, EC 2.3.1.135). Catalysed by phosphatidylcholine-retinol O-acyltransferase: si:dkey-30k22.5 (105903902), 105904875, lratb.2 (105904876), lrata (116218490), 122130431, 122133725.
- Retinol <=> Retinal. Retinol + NADP+ <=> Retinal + NADPH + H+ (R08379, EC 1.1.1.300, 1.1.1.-). Catalysed by short-chain dehydrogenase/reductase 3: dhrs3a (105894275), dhrs3b (105912206); dehydrogenase/reductase SDR family member 4: dhrs4 (105894196); retinol dehydrogenase 8: zgc:109982 (105895001), rdh8a (105905726), 105905727, 105909542; retinol dehydrogenase 10: rdh10a (105890098), rdh20 (105897824), rdh10b (105900613), 105909823; retinol dehydrogenase 12: rdh12 (105896832), 105905193, zgc:112332 (105905260), si:dkey-73n8.3 (105905262), crdh (105905336), 105905607, si:ch211-107o10.3 (105908119), si:dkey-94e7.2 (105908416), crdhl (105908923), rdh12l (105910894); retinol dehydrogenase 13: 105895151.
- Links Retinol and Retinyl ester. Phosphatidylcholine + Retinol <=> 2-Acyl-sn-glycero-3-phosphocholine + Retinyl ester (R08387, EC 2.3.1.135). Catalysed by phosphatidylcholine-retinol O-acyltransferase: si:dkey-30k22.5, 105904875, lratb.2, lrata, 122130431, 122133725.
- CoA <=> Acyl-carrier protein. CoA + Apo-[acyl-carrier protein] <=> Adenosine 3',5'-bisphosphate + Acyl-carrier protein (R01625, EC 2.7.8.-). Catalysed by 4'-phosphopantetheinyl transferase: aasdhppt (105909298).
- Pantetheine 4'-phosphate <=> Dephospho-CoA. Dephospho-CoA + H2O <=> Pantetheine 4'-phosphate + AMP (R03036, EC 3.6.1.9). Catalysed by ectonucleotide pyrophosphatase/phosphodiesterase family member 1/3: enpp1 (105894442), 105909028.
- Acetyl-CoA <=> Malonyl-CoA. Malonyl-CoA <=> Acetyl-CoA + CO2 (R00233, EC 4.1.1.9). Catalysed by malonyl-CoA decarboxylase: mlycd (105888495), 122130713.
- Malonyl-CoA <=> Very-long-chain 3-oxoacyl-CoA. Very-long-chain acyl-CoA + Malonyl-CoA <=> Very-long-chain 3-oxoacyl-CoA + CO2 + CoA (R10825, EC 2.3.1.199). Catalysed by elongation of very long chain fatty acids protein 6: 105894034, elovl6l, elovl6; elongation of very long chain fatty acids protein 2: elovl2 (122130721); elongation of very long chain fatty acids protein 5: elovl5 (105911564); elongation of very long chain fatty acids protein 1: elovl1b (105895247), elovl1a (122129115); elongation of very long chain fatty acids protein 4: elovl8b (105895074), elovl8a (105900487), 105904199, elovl4a (105908900); elongation of very long chain fatty acids protein 7: elovl7a (105901148), elovl7b (105913365), 122131858.
- Acetoacetyl-CoA <=> Acetoacetate. Succinyl-CoA + Acetoacetate <=> Succinate + Acetoacetyl-CoA (R00410, EC 2.8.3.5). Catalysed by 3-oxoacid CoA-transferase: oxct1a (105894181), 105913035.
- Acetoacetyl-CoA <=> Acetoacetate. ATP + Acetoacetate + CoA <=> AMP + Diphosphate + Acetoacetyl-CoA (R01357, EC 6.2.1.16). Catalysed by acetoacetyl-CoA synthetase: aacs (105889938).
- Cholesterol <=> Cholesterol sulfate. Cholesterol + Sulfate <=> Cholesterol sulfate + H2O (R08941, EC 3.1.6.2). Catalysed by steryl-sulfatase: sts (105904992).
- Cholesterol <=> Cholesterol sulfate. Cholesterol + 3'-Phosphoadenylyl sulfate <=> Cholesterol sulfate + Adenosine 3',5'-bisphosphate (R08977, EC 2.8.2.2). Catalysed by alcohol sulfotransferase: sult2st2 (105888823), 105891760, 105891818, 105891819.
- Cholesterol <=> 7-Dehydrocholesterol. Cholesterol + Oxygen + NADH + H+ <=> 7-Dehydrocholesterol + NAD+ + 2 H2O (R11007, EC 1.14.19.21). Catalysed by cholesterol 7-desaturase: zgc:92275 (105902521).
- Cholesterol <=> 7-Dehydrocholesterol. Cholesterol + Oxygen + NADPH + H+ <=> 7-Dehydrocholesterol + NADP+ + 2 H2O (R11008, EC 1.14.19.21). Catalysed by cholesterol 7-desaturase: zgc:92275.
- 3alpha,7alpha-Dihydroxy-5beta-cholestane <=> 3alpha,7alpha,12alpha-Trihydroxy-5beta-cholestane. 3alpha,7alpha-Dihydroxy-5beta-cholestane + [Reduced NADPH---hemoprotein reductase] + Oxygen <=> 3alpha,7alpha,12alpha-Trihydroxy-5beta-cholestane + [Oxidized NADPH---hemoprotein reductase] + H2O (R07204, EC 1.14.14.139). Catalysed by sterol 12-alpha-hydroxylase: 105900586.
- Episterol <=> 5,7,24(28)-Ergostatrienol. Episterol + 2 Ferrocytochrome b5 + Oxygen + 2 H+ <=> 5,7,24(28)-Ergostatrienol + 2 Ferricytochrome b5 + 2 H2O (R07505). Catalysed by Delta7-sterol 5-desaturase: sc5d.
- 24-Methylenecholesterol <=> 24-epi-Campesterol. 24-Methylenecholesterol + NADPH + H+ <=> 24-epi-Campesterol + NADP+ (R11096, EC 1.3.1.-). Catalysed by Delta24-sterol reductase: dhcr24.
- beta-Alanine <=> beta-Alanyl-L-lysine. ATP + L-Lysine + beta-Alanine <=> ADP + Orthophosphate + beta-Alanyl-L-lysine (R00910, EC 6.3.2.11). Catalysed by carnosine synthase: 105912822, 116224073.
- beta-Alanine <=> Carnosine. ATP + L-Histidine + beta-Alanine <=> ADP + Orthophosphate + Carnosine (R01164, EC 6.3.2.11). Catalysed by carnosine synthase: 105912822, 116224073.
- Carnosine <=> beta-Alanyl-N(pi)-methyl-L-histidine. S-Adenosyl-L-methionine + Carnosine <=> S-Adenosyl-L-homocysteine + beta-Alanyl-N(pi)-methyl-L-histidine (R02144, EC 2.1.1.22). Catalysed by carnosine N-methyltransferase: carnmt1 (105902737).
- beta-Alanine <=> Carnosine. Carnosine + H2O <=> beta-Alanine + L-Histidine (R01166, EC 3.4.13.18). Catalysed by cytosolic nonspecific dipeptidase: cndp2 (105892098).
- beta-Alanine + N(pi)-Methyl-L-histidine <=> beta-Alanyl-N(pi)-methyl-L-histidine. ATP + N(pi)-Methyl-L-histidine + beta-Alanine <=> ADP + Orthophosphate + beta-Alanyl-N(pi)-methyl-L-histidine (R03286, EC 6.3.2.11). Catalysed by carnosine synthase: 105912822, 116224073.
- 3-Oxopropanoate <=> beta-Alanine. beta-Alanine + 2-Oxoglutarate <=> 3-Oxopropanoate + L-Glutamate (R00908, EC 2.6.1.19). Catalysed by 4-aminobutyrate aminotransferase / (S)-3-amino-2-methylpropionate transaminase: abat, 105900204.
- Propanoyl-CoA <=> (S)-Methylmalonyl-CoA. (S)-Methylmalonyl-CoA <=> Propanoyl-CoA + CO2 (R00923, EC 4.1.1.-). Catalysed by ethylmalonyl-CoA/methylmalonyl-CoA decarboxylase: echdc1 (105908914).
